Peptide metabolism in an organism or community that the file does not name
Subsystem of MegaModel for ASV00588;seqs=31897;samples=216 from 1 members (ModelSEED/MicrobiomeNotebooks), a genome-scale metabolic model of an organism or community that the file does not name. It holds 15 reactions and 4 genes.
The model file names no subsystems; reactions are grouped by the subsystem or pathway that their identifiers have in BiGG, VMH, KEGG or MetaCyc, so a group may be only a fragment of its pathway.

reaction | equation | compartment | EC | gene rule | PMID
Hydrolysis of L-alanyl-L-aspartate | L-alanyl-L-aspartate + H2O ⇌ L-alanine + L-aspartate | cytosol | 3.4.11.23 | g.1364.peg.1960 or g.1364.peg.2430 or g.1364.peg.1128 or g.1364.peg.2864 | -
Hydrolysis of L-alanyl-L-glutamine | L-alanyl-L-glutamine + H2O ⇌ L-alanine + L-glutamine | cytosol | 3.4.11.23 | g.1364.peg.1960 or g.1364.peg.2430 or g.1364.peg.1128 or g.1364.peg.2864 | -
Hydrolysis of L-alanyl-L-glutamate | L-alanyl-L-glutamate + H2O ⇌ L-alanine + L-glutamate | cytosol | 3.4.11.23 | g.1364.peg.2430 or g.1364.peg.1960 or g.1364.peg.1128 or g.1364.peg.2864 | -
Hydrolysis of L-alanylglycine | L-alanylglycine + H2O ⇌ Glycine + L-alanine | cytosol | 3.4.11.23 | g.1364.peg.2430 or g.1364.peg.1960 or g.1364.peg.1128 or g.1364.peg.2864 | -
Hydrolysis of L-alanyl-L-histidine | L-alanyl-L-histidine + H2O ⇌ L-histidine + L-alanine | cytosol | 3.4.11.23 | g.1364.peg.2430 or g.1364.peg.1960 or g.1364.peg.1128 or g.1364.peg.2864 | -
Hydrolysis of L-alanyl-L-leucine | L-alanyl-L-leucine + H2O ⇌ L-leucine + L-alanine | cytosol | 3.4.11.23 | g.1364.peg.1960 or g.1364.peg.2430 or g.1364.peg.1128 or g.1364.peg.2864 | -
Hydrolysis of L-alanyl-L-threonine | L-alanyl-L-threonine + H2O ⇌ L-threonine + L-alanine | cytosol | 3.4.11.23 | g.1364.peg.1960 or g.1364.peg.2430 or g.1364.peg.1128 or g.1364.peg.2864 | -
Hydrolysis of L-methionyl-L-alanine | L-methionyl-L-alanine + H2O ⇌ L-alanine + L-methionine | cytosol | 3.4.11.23 | g.1364.peg.2430 or g.1364.peg.1960 or g.1364.peg.1128 or g.1364.peg.2864 | -
Hydrolysis of Glycyl-L-methionine | Glycyl-L-methionine + H2O ⇌ Glycine + L-methionine | cytosol | 3.4.11.23 | g.1364.peg.1960 or g.1364.peg.2430 or g.1364.peg.1128 or g.1364.peg.2864 | -
Hydrolysis of Glycyl-L-asparagine | Glycyl-L-asparagine + H2O ⇌ L-asparagine + Glycine | cytosol | 3.4.11.23 | g.1364.peg.2430 or g.1364.peg.1960 or g.1364.peg.1128 or g.1364.peg.2864 | -
Hydrolysis of Glycyl-L-aspartate | Glycyl-L-aspartate + H2O ⇌ L-aspartate + Glycine | cytosol | 3.4.11.23 | g.1364.peg.1960 or g.1364.peg.2430 or g.1364.peg.1128 or g.1364.peg.2864 | -
Hydrolysis of Glycyl-L-glutamine | Glycyl-L-glutamine + H2O ⇌ L-glutamine + Glycine | cytosol | 3.4.11.23 | g.1364.peg.2430 or g.1364.peg.1960 or g.1364.peg.1128 or g.1364.peg.2864 | -
Hydrolysis of Glycyl-L-glutamate | Glycyl-L-glutamate + H2O ⇌ L-glutamate + Glycine | cytosol | 3.4.11.23 | g.1364.peg.2430 or g.1364.peg.1960 or g.1364.peg.1128 or g.1364.peg.2864 | -
Hydrolysis of Glycyl-L-tyrosine | Glycyl-L-tyrosine + H2O ⇌ L-tyrosine + Glycine | cytosol | 3.4.11.23 | g.1364.peg.1960 or g.1364.peg.2430 or g.1364.peg.1128 or g.1364.peg.2864 | -
Gly-Cys aminopeptidase | Gly-Cys + H2O → L-cysteine + Glycine | cytosol | - | g.1364.peg.2430 or g.1364.peg.1960 or g.1364.peg.1128 or g.1364.peg.2864 | -